Benzoate degradation in Staphylococcus aureus subsp. aureus VC40
Subsystem of Path2Models BMID000000140987, a genome-scale metabolic model of Staphylococcus aureus subsp. aureus VC40. It holds 4 reactions and 5 genes.
The model assigns no subsystems; reactions are grouped by the KEGG pathway of their KEGG reaction, so a group may be only a fragment of its pathway. Arrows are two-way because the pipeline did not curate directions.

1. Acetyl-CoA:acetyl-CoA C-acetyltransferase (MNXR341_i), EC 2.3.1.16, 2.3.1.9
   CoA + acetoacetyl-CoA(4-) <=> 2 acetyl-CoA(4-)  (intracellular)
   Genes: SAVC_01520 or SAVC_02465

2. acetaldehyde:NAD+ oxidoreductase (CoA-acetylating) (MNXR353_i), EC 1.2.1.10
   H(+) + NADH(2-) + acetyl-CoA(4-) <=> CoA + acetaldehyde + NAD(+)  (intracellular)
   Genes: SAVC_00510

3. (S)-3-Hydroxybutanoyl-CoA:NADP+ oxidoreductase (MNXR5688_i), EC 1.1.1.157, 1.1.1.35
   H(+) + acetoacetyl-CoA(4-) + NADPH <=> (S)-3-hydroxybutanoyl-CoA(4-) + NADP(+)  (intracellular)
   Genes: SAVC_00900

4. R03966 (MNXR59574_i), EC 5.3.2.-, 5.3.2.6
   (3E)-2-oxohex-3-enedioate <=> (3E)-2-oxohex-3-enedioate  (intracellular)
   Genes: SAVC_06065